A KEGG organism pathway
Organism: Shewanella sp. Pdp11 (Prokaryotes > Bacteria > other Gammaproteobacteria > Shewanella)
Genes are placed on KEGG's reference pathway by orthology. The organism may not use every step.
Only part of this genome's gene assignments is listed here.

Reactions
- N-Succinyl-L-glutamate 5-semialdehyde => N-Succinyl-L-glutamate. N-Succinyl-L-glutamate 5-semialdehyde + NAD+ + H2O <=> N-Succinyl-L-glutamate + NADH + H+ (R05049, EC 1.2.1.71). Catalysed by succinylglutamic semialdehyde dehydrogenase: astD (AYJ58_21195).
- L-Arginine => Agmatine. L-Arginine <=> Agmatine + CO2 (R00566, EC 4.1.1.19). Catalysed by arginine decarboxylase: AYJ58_11485.

The pathway described above: Arginine and proline metabolism - Shewanella sp. Pdp11
KEGG pathway shep00330
Class: Metabolism > Amino acid metabolism
